AGORA2 Bacillus cereus HuB1 1: Phenylpropanoid biosynthesis
Organism: Bacillus cereus HuB1 1
4 reactions and 2 genes.

reaction | equation | compartment | EC | gene rule | PMID
CALDHOR: Coniferyl aldehyde:NADP oxidoreductase | Coniferaldehyde + H2O + NADP+ <-> Ferulate + 2 H+ + NADPH | cytosol | - | IGE_RS06320 or WP_000547865.1 | -
CALDOR: Coniferyl aldehyde:NAD oxidoreductase | Coniferaldehyde + H2O + NAD+ <-> Ferulate + 2 H+ + NADH | cytosol | - | IGE_RS06320 or WP_000547865.1 | -
SALDOR: sinapoyl aldehyde:NADP oxidoreductase | H2O + NADP+ + Sinapaldehyde <-> 2 H+ + NADPH + Sinapate | cytosol | - | WP_000547865.1 or IGE_RS06320 | -
SPLALDOR: sinapoyl aldehyde:NAD oxidoreductase | H2O + NAD+ + Sinapaldehyde <-> 2 H+ + NADH + Sinapate | cytosol | - | IGE_RS06320 or WP_000547865.1 | -

Genes: IGE_RS06320, WP_000547865.1